Fatty acid biosynthesis in Candidatus Methanomethylophilus alvus Mx1201
Subsystem of Path2Models BMID000000142316, a genome-scale metabolic model of Candidatus Methanomethylophilus alvus Mx1201. It holds 8 reactions and 1 gene.
The model assigns no subsystems; reactions are grouped by the KEGG pathway of their KEGG reaction, so a group may be only a fragment of its pathway. Arrows are two-way because the pipeline did not curate directions.

1. R07763, EC 1.1.1.100
   H(+) + 3-Oxostearoyl-[acp] + NADPH <=> 3-Hydroxyoctadecanoyl-[acp] + NADP(+)  (intracellular)
   Genes: MMALV_RS07175
   KEGG R07763

2. (3R)-3-Hydroxypalmitoyl-[acyl-carrier-protein]:NADP+ oxidoreductase, EC 1.1.1.100, 2.3.1.85, 2.3.1.86
   H(+) + 3-oxopalmitoyl-[acyl-carrier protein] + NADPH <=> (3R)-3-Hydroxypalmitoyl-[acyl-carrier protein] + NADP(+)  (intracellular)
   Genes: MMALV_RS07175
   KEGG R04543

3. (3R)-3-Hydroxytetradecanoyl-[acyl-carrier-protein]:NADP+ oxidoreductase, EC 1.1.1.100, 2.3.1.85, 2.3.1.86
   H(+) + 3-Oxotetradecanoyl-[acp] + NADPH <=> (3R)-3-Hydroxytetradecanoyl-[acyl-carrier protein] + NADP(+)  (intracellular)
   Genes: MMALV_RS07175
   KEGG R04566

4. (3R)-3-Hydroxydodecanoyl-[acyl-carrier-protein]:NADP+ oxidoreductase, EC 1.1.1.100, 2.3.1.85, 2.3.1.86
   H(+) + 3-Oxododecanoyl-[acp] + NADPH <=> (R)-3-Hydroxydodecanoyl-[acp] + NADP(+)  (intracellular)
   Genes: MMALV_RS07175
   KEGG R04964

5. (3R)-3-Hydroxydecanoyl-[acyl-carrier-protein]:NADP+ oxidoreductase, EC 1.1.1.100, 2.3.1.85, 2.3.1.86
   H(+) + 3-Oxodecanoyl-[acp] + NADPH <=> (3R)-3-Hydroxydecanoyl-[acyl-carrier protein] + NADP(+)  (intracellular)
   Genes: MMALV_RS07175
   KEGG R04534

6. (3R)-3-Hydroxyoctanoyl-[acyl-carrier-protein]:NADP+ oxidoreductase, EC 1.1.1.100, 2.3.1.85, 2.3.1.86
   H(+) + 3-Oxooctanoyl-[acp] + NADPH <=> (3R)-3-Hydroxyoctanoyl-[acyl-carrier protein] + NADP(+)  (intracellular)
   Genes: MMALV_RS07175
   KEGG R04536

7. (3R)-3-Hydroxyhexanoyl-[acyl-carrier-protein]:NADP+ oxidoreductase, EC 1.1.1.100, 2.3.1.85, 2.3.1.86
   H(+) + 3-Oxohexanoyl-[acp] + NADPH <=> (R)-3-Hydroxyhexanoyl-[acp] + NADP(+)  (intracellular)
   Genes: MMALV_RS07175
   KEGG R04953

8. (3R)-3-Hydroxybutanoyl-[acyl-carrier protein]:NADP+ oxidoreductase, EC 1.1.1.100, 2.3.1.85, 2.3.1.86
   H(+) + acetoacetyl-[acyl-carrier protein] + NADPH <=> NADP(+) + (3R)-3-Hydroxybutanoyl-[acyl-carrier protein]  (intracellular)
   Genes: MMALV_RS07175
   KEGG R04533